Pyruvate metabolism;Glyoxylate metabolism in an organism or community that the file does not name
Subsystem of BOFsensitivity_PA (jdtibochab/sensitivityAnalysis), a genome-scale metabolic model of an organism or community that the file does not name. It holds 3 reactions and 1 gene.

reaction | equation | compartment | EC | gene rule | PMID
HYDAh: (FeFe)-hydrogenase, chloroplast | 2 Reduced ferredoxin + 2 H+ <-> 2 Oxidized ferredoxin + H2 | chloroplast | 1.12.7.2 | genemark_Scaffold_708-abinit-gene-0.19 | -
HYDA: (FeFe)-hydrogenase, cytoplasm | 2 Reduced ferredoxin + 2 H+ <-> 2 Oxidized ferredoxin + H2 | cytosol | 1.12.7.2 | genemark_Scaffold_708-abinit-gene-0.19 | -
HYDAm: (FeFe)-hydrogenase, mitochondria | 2 Reduced ferredoxin + 2 H+ <-> 2 Oxidized ferredoxin + H2 | mitochondrion | 1.12.7.2 | genemark_Scaffold_708-abinit-gene-0.19 | -